One subsystem of Gut microbiome atlas model msp_0910, a genome-scale metabolic model of Bifidobacterium catenulatum (metagenomic species pangenome msp_0910): 8 reactions.
The model file names no subsystems; reactions are grouped by the subsystem or pathway that their identifiers have in BiGG, VMH, KEGG or MetaCyc, so a group may be only a fragment of its pathway.

1. Glycolate:NADP+ oxidoreductase, EC 1.1.1.79, 1.1.1.26
   NADPH + Glyoxalate + H+ => NADP + Glycolate  (cytosol)

2. Formate:NAD+ oxidoreductase, EC 1.2.1.2
   NAD + Formate => NADH + CO2  (cytosol)

3. Glycolate:NAD+ oxidoreductase, EC 1.1.1.26, 1.1.1.29
   NADH + Glyoxalate + H+ => NAD + Glycolate  (cytosol)

4. glycine synthase, EC 2.1.2.10
   NAD + Glycine + Tetrahydrofolate <=> NADH + CO2 + NH3 + 5-10-Methylenetetrahydrofolate  (cytosol)

5. 2-Phosphoglycolate phosphohydrolase, EC 3.1.3.18
   H2O + 2-Phosphoglycolate => Phosphate + H+ + Glycolate  (cytosol)

6. (R)-Glycerate:NAD+ oxidoreductase, EC 1.1.1.60
   NADH + H+ + Tartronate semialdehyde => NAD + Glycerate  (cytosol)

7. (R)-Glycerate:NADP+ oxidoreductase, EC 1.1.1.60
   NADPH + H+ + Tartronate semialdehyde => NADP + Glycerate  (cytosol)

8. Glycol:NAD+ oxidoreductase, EC 1.1.1.77
   NAD + 1,2-Ethanediol <=> NADH + H+ + Glycolaldehyde  (cytosol)

Subsystem: Glyoxylate and dicarboxylate metabolism